Organism: Bos taurus
Category: Metabolic

Description
A triglyceride (TG, triacylglycerol, TAG, or triacylglyceride) is an ester derived from glycerol and three fatty acids. Triglycerides are the main constituents of body fat in humans and other animals, as well as vegetable fat. They are also present in the blood to enable the bidirectional transference of adipose fat and blood glucose from the liver, and are a major component of human skin oils (Wikipedia). De novo biosynthesis of triglycerides is also known as the phosphatidic acid pathway, and it is mainly associated with the liver and adipose tissue. All membrane-localized enzymes are coloured dark green in the image. First, dihydroxyacetone phosphate (or glycerone phosphate) from glycolysis is used by the cytosolic enzyme glycerol-3-phosphate dehydrogenase [NAD(+)] to synthesize sn-glycerol 3-phosphate. Second, the mitochondrial outer membrane enzyme glycerol-3-phosphate acyltransferase esterifies an acyl-group to the sn-1 position of sn-glycerol 3-phosphate to form 1-acyl-sn-glycerol 3-phosphate (lysophosphatidic acid or LPA). The next three steps are localized to the endoplasmic reticulum membrane. The enzyme 1-acyl-sn-glycerol-3-phosphate acyltransferase converts LPA into phosphatidic acid (1,2-diacyl-sn-glycerol 3-phosphate) by esterifying an acyl-group to the sn-2 position of the glycerol backbone. Next, magnesium-dependent phosphatidate phosphatase catalyzes the conversion of phosphatidic acid into diacylglycerol. Last, the enzyme diacylglycerol O-acyltransferase synthesizes triacylglycerol from diacylglycerol and a fatty acyl-CoA.

Reactions and transport
1. NADH + Dihydroxyacetone phosphate + Hydrogen Ion => NAD + Glycerol 3-phosphate; catalyst: Glycerol-3-phosphate dehydrogenase [NAD(+)], cytoplasmic (GPD1)
2. Isoeicosanoyl-CoA + Glycerol 3-phosphate => Coenzyme A + LPA(i-20:0/0:0); catalyst: Dihydroxyacetone phosphate acyltransferase (GNPAT)
3. Transport: LPA(i-20:0/0:0) [Mitochondrial Outer Membrane] => LPA(i-20:0/0:0) [Endoplasmic Reticulum Membrane]
4. LPA(i-20:0/0:0) + Isoeicosanoyl-CoA => Coenzyme A + PA(i-20:0/i-20:0); catalyst: 1-acyl-sn-glycerol-3-phosphate acyltransferase alpha (AGPAT1)
5. Water + PA(i-20:0/i-20:0) => DG(i-20:0/i-20:0/0:0) + Phosphate; catalyst: Lipin 1 (LPIN1)
6. Heptadecanoyl-CoA + DG(i-20:0/i-20:0/0:0) => Coenzyme A + TG(i-20:0/i-20:0/17:0); catalyst: Diacylglycerol O-acyltransferase 1 (DGAT1)

Linked pathways
Glycolysis via Dihydroxyacetone phosphate

Proteins
Glycerol-3-phosphate dehydrogenase [NAD(+)], cytoplasmic (GPD1, Q5EA88); Dihydroxyacetone phosphate acyltransferase (GNPAT, A4IF87); Lipin 1 (LPIN1, E1BPE8); Diacylglycerol O-acyltransferase 1 (DGAT1, Q8MK44); 1-acyl-sn-glycerol-3-phosphate acyltransferase alpha (AGPAT1, Q95JH2)

Metabolites
Coenzyme A; DG(i-20:0/i-20:0/0:0); Dihydroxyacetone phosphate; Glycerol 3-phosphate; Heptadecanoyl-CoA; Hydrogen Ion; Isoeicosanoyl-CoA; LPA(i-20:0/0:0); NAD; NADH; PA(i-20:0/i-20:0); Phosphate; TG(i-20:0/i-20:0/17:0); Water

Pathway: De Novo Triacylglycerol Biosynthesis TG(i-20:0/i-20:0/17:0) (SMP0111254, PW112297)